Diaphorobacter-nitroreducens (paromita98/RECONSTRUCTION-OF-GENOME-SCALE-METABOLIC-MODEL): sphingosine and sphingosine-1-phosphate metabolism
Organism: Diaphorobacter nitroreducens
63 reactions and 21 genes.

1. 2,5-dioxopentanoate:NADP+ 5-oxidoreductase (rxn00196_c0), EC 1.2.1.26
   H2O + NADP + 2,5-Dioxopentanoate ⇌ 2 H+ + 2-Oxoglutarate + NADPH  (cytosol)
   Genes: NZ_CP016278_1_1146172_1147626 or NZ_CP016278_1_1242320_1243795 or NZ_CP016278_1_2094797_2096215 or NZ_CP016278_1_2209637_2208204 or NZ_CP016278_1_225541_226953 or NZ_CP016278_1_470305_468872 or NZ_CP016278_1_747386_745956

2. Acetaldehyde:NAD+ oxidoreductase (rxn00506_c0), EC 1.2.1.5
   H2O + NAD + Acetaldehyde → 2 H+ + NADH + Acetate  (cytosol)
   Genes: NZ_CP016278_1_1146172_1147626 or NZ_CP016278_1_1242269_1243768 or NZ_CP016278_1_2094797_2096215 or NZ_CP016278_1_2209637_2208204 or NZ_CP016278_1_225541_226953 or NZ_CP016278_1_747386_745956

3. 3-aminopropanal:NAD+ oxidoreductase (rxn00653_c0), EC 1.2.1.5
   2 H+ + NADH + beta-Alanine ⇌ H2O + NAD + 3-Aminopropanal  (cytosol)
   Genes: NZ_CP016278_1_1146172_1147626 or NZ_CP016278_1_1242269_1243768 or NZ_CP016278_1_2094797_2096215 or NZ_CP016278_1_2209637_2208204 or NZ_CP016278_1_225541_226953 or NZ_CP016278_1_747398_745956

4. Butanoate:CoA ligase (AMP-forming) (rxn00873_c0), EC 6.2.1.3
   ATP + CoA + Butyrate → PPi + H+ + AMP + Butyryl-CoA  (cytosol)
   Genes: NZ_CP016278_1_2692444_2694141 or NZ_CP016278_1_3506630_3508318

5. hexadecanoyl-CoA:NADP+ trans-2-oxidoreductase (rxn00945_c0), EC 1.3.1.8
   H+ + NADPH + (2E)-Hexadecenoyl-CoA → NADP + Palmitoyl-CoA  (cytosol)
   Genes: NZ_CP016278_1_3084849_3083740 or NZ_CP016278_1_3726893_3728008 or NZ_CP016278_1_3732605_3733732

6. Palmitate:CoA ligase (AMP-forming) (rxn00947_c0), EC 6.2.1.3
   ATP + CoA + Palmitate → PPi + H+ + AMP + Palmitoyl-CoA  (cytosol)
   Genes: NZ_CP016278_1_2692444_2694141 or NZ_CP016278_1_3506630_3508318

7. D-Glyceraldehyde:NAD+ oxidoreductase (rxn01286_c0), EC 1.2.1.3, 1.1.1.70
   H2O + NAD + D-Glyceraldehyde → 2 H+ + NADH + Glycerate  (cytosol)
   Genes: NZ_CP016278_1_1146172_1147626 or NZ_CP016278_1_1242320_1243795 or NZ_CP016278_1_2094797_2096215 or NZ_CP016278_1_2209637_2208204 or NZ_CP016278_1_225541_226953 or NZ_CP016278_1_747398_745956

8. 4-Aminobutyraldehyde:NAD+ oxidoreductase (rxn01459_c0), EC 1.2.1.3, 1.1.1.70
   H2O + NADP + 4-Aminobutanal → 2 H+ + NADPH + GABA  (cytosol)
   Genes: NZ_CP016278_1_1146172_1147626 or NZ_CP016278_1_1242320_1243795 or NZ_CP016278_1_2094797_2096215 or NZ_CP016278_1_2209637_2208204 or NZ_CP016278_1_225541_226953 or NZ_CP016278_1_747398_745956

9. hexadecanal:NADP+ delta2-oxidoreductase (rxn01782_c0), EC 1.3.1.27
   H+ + NADPH + 2-trans-Hexadecenal → NADP + Hexadecanal  (cytosol)
   Genes: NZ_CP016278_1_1307706_1306030 or NZ_CP016278_1_137468_138928 or NZ_CP016278_1_206697_204961 or NZ_CP016278_1_2396268_2397389 or NZ_CP016278_1_3877093_3875774 or NZ_CP016278_1_699791_700792

10. 4-aminobutanal:NAD+ 1-oxidoreductase (rxn01851_c0), EC 1.2.1.3, 1.1.1.70
   H2O + NAD + 4-Aminobutanal → 2 H+ + NADH + GABA  (cytosol)
   Genes: NZ_CP016278_1_1146172_1147626 or NZ_CP016278_1_1242320_1243795 or NZ_CP016278_1_2094797_2096215 or NZ_CP016278_1_2209637_2208204 or NZ_CP016278_1_225541_226953 or NZ_CP016278_1_747398_745956

11. Indole-3-acetaldehyde:NAD+ oxidoreductase (rxn01937_c0), EC 1.2.1.3, 1.1.1.70
   H2O + NAD + Indoleacetaldehyde ⇌ 2 H+ + NADH + Indoleacetate  (cytosol)
   Genes: NZ_CP016278_1_1146172_1147626 or NZ_CP016278_1_1242320_1243795 or NZ_CP016278_1_2094797_2096215 or NZ_CP016278_1_2209637_2208204 or NZ_CP016278_1_225541_226953 or NZ_CP016278_1_747398_745956

12. 2-Propyn-1-al:NAD+ oxidoreductase (rxn02106_c0), EC 1.2.1.3, 1.1.1.70
   H2O + NAD + 2-Propyn-1-al ⇌ 2 H+ + NADH + Propynoate  (cytosol)
   Genes: NZ_CP016278_1_1146172_1147626 or NZ_CP016278_1_1242320_1243795 or NZ_CP016278_1_2094797_2096215 or NZ_CP016278_1_2209637_2208204 or NZ_CP016278_1_225541_226953 or NZ_CP016278_1_747398_745956

13. D-Glucuronolactone:NAD+ oxidoreductase (rxn02122_c0), EC 1.2.1.3, 1.1.1.70
   2 H2O + NAD + Glucurone → 3 H+ + NADH + D-Glucarate  (cytosol)
   Genes: NZ_CP016278_1_1146172_1147626 or NZ_CP016278_1_1242320_1243795 or NZ_CP016278_1_2094797_2096215 or NZ_CP016278_1_2209637_2208204 or NZ_CP016278_1_225541_226953 or NZ_CP016278_1_747398_745956

14. 4-Trimethylammoniobutanal:NAD+ 1-oxidoreductase (rxn02350_c0), EC 1.2.1.47
   H2O + NAD + 4-Trimethylammoniobutanal ⇌ 2 H+ + NADH + gamma-butyrobetaine  (cytosol)
   Genes: NZ_CP016278_1_1146172_1147626 or NZ_CP016278_1_1242320_1243795 or NZ_CP016278_1_2094770_2096209 or NZ_CP016278_1_2209637_2208204 or NZ_CP016278_1_225541_226953 or NZ_CP016278_1_747386_745956

15. 3,4-Dihydroxyphenylacetaldehyde:NAD+ oxidoreductase (rxn02364_c0), EC 1.2.1.5
   H2O + NAD + Protocatechuatealdehyde ⇌ 2 H+ + NADH + Homoprotocatechuate  (cytosol)
   Genes: NZ_CP016278_1_1146172_1147626 or NZ_CP016278_1_1242269_1243768 or NZ_CP016278_1_2094797_2096215 or NZ_CP016278_1_2209637_2208204 or NZ_CP016278_1_225541_226953 or NZ_CP016278_1_470305_468872 or NZ_CP016278_1_747398_745956

16. trans-Oct-2-enoyl-CoA reductase (rxn02678_c0), EC 1.3.1.8
   H+ + NADPH + (2E)-Octenoyl-CoA → NADP + Octanoyl-CoA  (cytosol)
   Genes: NZ_CP016278_1_3084849_3083740 or NZ_CP016278_1_3726893_3728008 or NZ_CP016278_1_3732605_3733732

17. trans-Dodec-2-enoyl-CoA reductase (rxn02719_c0), EC 1.3.1.8
   H+ + NADPH + (2E)-Dodecenoyl-CoA → NADP + Lauroyl-CoA  (cytosol)
   Genes: NZ_CP016278_1_3084849_3083740 or NZ_CP016278_1_3726893_3728008 or NZ_CP016278_1_3732605_3733732

18. (S)-Methylmalonate semialdehyde:NAD+ oxidoreductase (rxn02729_c0), EC 1.2.1.3, 1.1.1.70
   H2O + NAD + 3-Oxo-2-methylpropanoate ⇌ 2 H+ + NADH + Methylmalonate  (cytosol)
   Genes: NZ_CP016278_1_1146172_1147626 or NZ_CP016278_1_1242320_1243795 or NZ_CP016278_1_2094797_2096215 or NZ_CP016278_1_2209637_2208204 or NZ_CP016278_1_225541_226953 or NZ_CP016278_1_747398_745956

19. trans-Tetradec-2-enoyl-CoA reductase (rxn02802_c0), EC 1.3.1.8
   H+ + NADPH + (2E)-Tetradecenoyl-CoA → NADP + Myristoyl-CoA  (cytosol)
   Genes: NZ_CP016278_1_3084849_3083740 or NZ_CP016278_1_3726893_3728008 or NZ_CP016278_1_3732605_3733732

20. Imidazole acetaldehyde:NAD+ oxidoreductase (rxn02853_c0), EC 1.2.1.3, 1.1.1.70
   H2O + NAD + Imidazole acetaldehyde ⇌ 2 H+ + NADH + 4-Imidazoleacetate  (cytosol)
   Genes: NZ_CP016278_1_1146172_1147626 or NZ_CP016278_1_1242320_1243795 or NZ_CP016278_1_2094797_2096215 or NZ_CP016278_1_2209637_2208204 or NZ_CP016278_1_225541_226953 or NZ_CP016278_1_747398_745956

21. 3alpha,7alpha-Dihydroxy-5beta-cholestan-26-al:NAD+ oxidoreductase (rxn03106_c0), EC 1.2.1.3, 1.1.1.70
   H2O + NAD + 3alpha,7alpha-Dihydroxy-5beta-cholestan-26-al ⇌ 2 H+ + NADH + 3alpha,7alpha-Dihydroxy-5beta-cholestanate  (cytosol)
   Genes: NZ_CP016278_1_1146172_1147626 or NZ_CP016278_1_1242320_1243795 or NZ_CP016278_1_2094797_2096215 or NZ_CP016278_1_2209637_2208204 or NZ_CP016278_1_225541_226953 or NZ_CP016278_1_747398_745956

22. trans-Dec-2-enoyl-CoA reductase (rxn03252_c0), EC 1.3.1.8
   H+ + NADPH + (2E)-Decenoyl-CoA → NADP + Decanoyl-CoA  (cytosol)
   Genes: NZ_CP016278_1_3084849_3083740 or NZ_CP016278_1_3726893_3728008 or NZ_CP016278_1_3732605_3733732

23. 3,4-Dihydroxymandelaldehyde:NAD+ oxidoreductase (rxn03335_c0), EC 1.2.1.5
   H2O + NAD + 3,4-Dihydroxymandelaldehyde ⇌ 2 H+ + NADH + Dihydroxymandelic acid  (cytosol)
   Genes: NZ_CP016278_1_1146172_1147626 or NZ_CP016278_1_1242269_1243768 or NZ_CP016278_1_2094797_2096215 or NZ_CP016278_1_2209637_2208204 or NZ_CP016278_1_225541_226953 or NZ_CP016278_1_747386_745956

24. 3-Methoxy-4-hydroxyphenylglycolaldehyde:NAD+ oxidoreductase (rxn03343_c0), EC 1.2.1.5
   H2O + NAD + 3-Methoxy-4-hydroxyphenylglycolaldehyde ⇌ 2 H+ + NADH + Vanillylmandelic acid  (cytosol)
   Genes: NZ_CP016278_1_1146172_1147626 or NZ_CP016278_1_1242269_1243768 or NZ_CP016278_1_2094797_2096215 or NZ_CP016278_1_2209637_2208204 or NZ_CP016278_1_225541_226953 or NZ_CP016278_1_747386_745956

25. 5-Hydroxyindoleacetaldehyde:NAD+ oxidoreductase (rxn03354_c0), EC 1.2.1.3, 1.1.1.70
   H2O + NAD + 5-Hydroxyindoleacetaldehyde ⇌ 2 H+ + NADH + 5-Hydroxyindoleacetate  (cytosol)
   Genes: NZ_CP016278_1_1146172_1147626 or NZ_CP016278_1_1242320_1243795 or NZ_CP016278_1_2094797_2096215 or NZ_CP016278_1_2209637_2208204 or NZ_CP016278_1_225541_226953 or NZ_CP016278_1_747398_745956

26. N4-Acetylaminobutanal:NAD+ oxidoreductase (rxn03423_c0), EC 1.2.1.3, 1.1.1.70
   H2O + NAD + N4-Acetylaminobutanal ⇌ 2 H+ + NADH + 4-Acetamidobutanoate  (cytosol)
   Genes: NZ_CP016278_1_1146172_1147626 or NZ_CP016278_1_1242320_1243795 or NZ_CP016278_1_2094797_2096215 or NZ_CP016278_1_2209637_2208204 or NZ_CP016278_1_225541_226953 or NZ_CP016278_1_747398_745956

27. Chloroacetaldehyde:NAD+ oxidoreductase (rxn03598_c0), EC 1.2.1.3, 1.1.1.70
   H2O + NAD + 2-Chloroethanal ⇌ 2 H+ + NADH + Chloroacetic acid  (cytosol)
   Genes: NZ_CP016278_1_1146172_1147626 or NZ_CP016278_1_1242320_1243795 or NZ_CP016278_1_2094797_2096215 or NZ_CP016278_1_2209637_2208204 or NZ_CP016278_1_225541_226953 or NZ_CP016278_1_747398_745956

28. Aldehyde:NAD+ oxidoreductase (rxn04234_c0), EC 1.2.1.3, 1.1.1.70
   H2O + NAD + Perillaldehyde ⇌ 2 H+ + NADH + Perillic acid  (cytosol)
   Genes: NZ_CP016278_1_1146172_1147626 or NZ_CP016278_1_1242320_1243795 or NZ_CP016278_1_2094797_2096215 or NZ_CP016278_1_2209637_2208204 or NZ_CP016278_1_225541_226953 or NZ_CP016278_1_747398_745956

29. trans-Hex-2-enoyl-CoA reductase (rxn04793_c0), EC 1.3.1.8
   H+ + NADPH + (2E)-Hexenoyl-CoA → NADP + Hexanoyl-CoA  (cytosol)
   Genes: NZ_CP016278_1_3084849_3083740 or NZ_CP016278_1_3726893_3728008 or NZ_CP016278_1_3732605_3733732

30. FACOAL140(ISO) (rxn05247_c0), EC 6.2.1.3
   ATP + CoA + fa1 → PPi + AMP + fa1coa  (cytosol)
   Genes: NZ_CP016278_1_2692444_2694141 or NZ_CP016278_1_3506630_3508318

31. FACOAL150(anteiso) (rxn05248_c0), EC 6.2.1.3
   ATP + CoA + fa4 → PPi + AMP + fa4coa  (cytosol)
   Genes: NZ_CP016278_1_2692444_2694141 or NZ_CP016278_1_3506630_3508318

32. FACOAL150(ISO) (rxn05249_c0), EC 6.2.1.3
   ATP + CoA + fa3 → PPi + AMP + fa3coa  (cytosol)
   Genes: NZ_CP016278_1_2692444_2694141 or NZ_CP016278_1_3506630_3508318

33. FACOAL160(ISO) (rxn05250_c0), EC 6.2.1.3
   ATP + CoA + fa6 → PPi + AMP + fa6coa  (cytosol)
   Genes: NZ_CP016278_1_2692444_2694141 or NZ_CP016278_1_3506630_3508318

34. FACOAL170(anteiso) (rxn05251_c0), EC 6.2.1.3
   ATP + CoA + fa12 → PPi + AMP + fa12coa  (cytosol)
   Genes: NZ_CP016278_1_2692444_2694141 or NZ_CP016278_1_3506630_3508318

35. FACOAL170(ISO) (rxn05252_c0), EC 6.2.1.3
   ATP + CoA + fa11 → PPi + AMP + fa11coa  (cytosol)
   Genes: NZ_CP016278_1_2692444_2694141 or NZ_CP016278_1_3506630_3508318

36. acyl-coenzyme A ligase (rxn05736_c0), EC 6.2.1.3
   ATP + CoA + Myristic acid → PPi + H+ + AMP + Myristoyl-CoA  (cytosol)
   Genes: NZ_CP016278_1_2692444_2694141 or NZ_CP016278_1_3506630_3508318

37. fatty-acid-CoA ligase (decanoate transport via vectoral Co-A coupling) (rxn08448_c0), EC 6.2.1.3
   ATP [cytosol] + CoA [cytosol] + H+ [extracellular space] + Decanoate [extracellular space] → PPi [cytosol] + 2 H+ [cytosol] + AMP [cytosol] + Decanoyl-CoA [cytosol]
   Genes: NZ_CP016278_1_2692444_2694141 or NZ_CP016278_1_3506630_3508318

38. fatty-acid-CoA ligase (dodecanoate transport via vectoral Co-A coupling) (rxn08449_c0), EC 6.2.1.3
   ATP [cytosol] + CoA [cytosol] + H+ [extracellular space] + ddca [extracellular space] → PPi [cytosol] + 2 H+ [cytosol] + AMP [cytosol] + Lauroyl-CoA [cytosol]
   Genes: NZ_CP016278_1_2692444_2694141 or NZ_CP016278_1_3506630_3508318

39. fatty-acid-CoA ligase (tetradecanoate transport via vectoral Co-A coupling) (rxn08450_c0), EC 6.2.1.3
   ATP [cytosol] + CoA [cytosol] + H+ [extracellular space] + Myristic acid [extracellular space] → PPi [cytosol] + 2 H+ [cytosol] + AMP [cytosol] + Myristoyl-CoA [cytosol]
   Genes: NZ_CP016278_1_2692444_2694141 or NZ_CP016278_1_3506630_3508318

40. fatty-acid-CoA ligase (tetradecenoate transport via vectoral Co-A coupling) (rxn08451_c0), EC 6.2.1.3
   ATP [cytosol] + CoA [cytosol] + H+ [extracellular space] + tetradecenoate [extracellular space] → PPi [cytosol] + H+ [cytosol] + AMP [cytosol] + Tetradecenoyl-CoA [cytosol]
   Genes: NZ_CP016278_1_2692444_2694141 or NZ_CP016278_1_3506630_3508318

41. fatty-acid-CoA ligase (hexadecanoate transport via vectoral Co-A coupling) (rxn08452_c0), EC 6.2.1.3
   ATP [cytosol] + CoA [cytosol] + H+ [extracellular space] + Palmitate [extracellular space] → PPi [cytosol] + 2 H+ [cytosol] + AMP [cytosol] + Palmitoyl-CoA [cytosol]
   Genes: NZ_CP016278_1_2692444_2694141 or NZ_CP016278_1_3506630_3508318

42. fatty-acid-CoA ligase (hexadecenoate transport via vectoral Co-A coupling) (rxn08453_c0), EC 6.2.1.3
   ATP [cytosol] + CoA [cytosol] + H+ [extracellular space] + hexadecenoate [extracellular space] → PPi [cytosol] + H+ [cytosol] + AMP [cytosol] + Hexadecenoyl-CoA [cytosol]
   Genes: NZ_CP016278_1_2692444_2694141 or NZ_CP016278_1_3506630_3508318

43. fatty-acid-CoA ligase (octadecanoate transport via vectoral Co-A coupling) (rxn08454_c0), EC 6.2.1.3
   ATP [cytosol] + CoA [cytosol] + H+ [extracellular space] + ocdca [extracellular space] → PPi [cytosol] + 2 H+ [cytosol] + AMP [cytosol] + strcoa [cytosol]
   Genes: NZ_CP016278_1_2692444_2694141 or NZ_CP016278_1_3506630_3508318

44. fatty-acid-CoA ligase (octadecenoate transport via vectoral Co-A coupling) (rxn08455_c0), EC 6.2.1.3
   ATP [cytosol] + CoA [cytosol] + H+ [extracellular space] + octadecenoate [extracellular space] → PPi [cytosol] + H+ [cytosol] + AMP [cytosol] + Octadecenoyl-CoA [cytosol]
   Genes: NZ_CP016278_1_2692444_2694141 or NZ_CP016278_1_3506630_3508318

45. fatty-acid-CoA ligase (hexanoate transport via vectoral Co-A coupling) (rxn08456_c0), EC 6.2.1.3
   ATP [cytosol] + CoA [cytosol] + H+ [extracellular space] + Hexanoate [extracellular space] → PPi [cytosol] + 2 H+ [cytosol] + AMP [cytosol] + Hexanoyl-CoA [cytosol]
   Genes: NZ_CP016278_1_2692444_2694141 or NZ_CP016278_1_3506630_3508318

46. fatty-acid-CoA ligase (octanoate transport via vectoral Co-A coupling) (rxn08457_c0), EC 6.2.1.3
   ATP [cytosol] + CoA [cytosol] + H+ [extracellular space] + octanoate [extracellular space] → PPi [cytosol] + 2 H+ [cytosol] + AMP [cytosol] + Octanoyl-CoA [cytosol]
   Genes: NZ_CP016278_1_2692444_2694141 or NZ_CP016278_1_3506630_3508318

47. fatty-acid--CoA ligase (octadecynoate) (rxn09447_c0), EC 6.2.1.3
   ATP + CoA + octadecynoate → PPi + AMP + Octadecynoyl-CoA  (cytosol)
   Genes: NZ_CP016278_1_2692444_2694141 or NZ_CP016278_1_3506630_3508318

48. acyl-coenzyme A ligase (rxn09449_c0), EC 6.2.1.3
   ATP + CoA + ocdca → PPi + H+ + AMP + strcoa  (cytosol)
   Genes: NZ_CP016278_1_2692444_2694141 or NZ_CP016278_1_3506630_3508318

49. acyl-coenzyme A ligase (rxn09452_c0), EC 6.2.1.3
   ATP + CoA + ddca → PPi + H+ + AMP + Lauroyl-CoA  (cytosol)
   Genes: NZ_CP016278_1_2692444_2694141 or NZ_CP016278_1_3506630_3508318

50. fatty-acid--CoA ligase (decanoate), peroxisomal (rxn09453_c0), EC 6.2.1.3
   ATP + CoA + Decanoate → PPi + H+ + AMP + Decanoyl-CoA  (cytosol)
   Genes: NZ_CP016278_1_2692444_2694141 or NZ_CP016278_1_3506630_3508318

51. 1-octanal dehydrogenase (NAD+) (rxn09975_c0), EC 1.2.1.3, 1.1.1.70
   H2O + NAD + octanal ⇌ 2 H+ + NADH + octanoate  (cytosol)
   Genes: NZ_CP016278_1_1146172_1147626 or NZ_CP016278_1_1242320_1243795 or NZ_CP016278_1_2094797_2096215 or NZ_CP016278_1_2209637_2208204 or NZ_CP016278_1_225541_226953 or NZ_CP016278_1_747398_745956

52. octanoyl-CoA ligase (rxn09444_c0), EC 6.2.1.3
   ATP + CoA + octanoate → PPi + H+ + AMP + Octanoyl-CoA  (cytosol)
   Genes: NZ_CP016278_1_2692444_2694141 or NZ_CP016278_1_3506630_3508318

53. fatty aldehyde dehydrogenase (rxn19124_c0), EC 1.2.1.3, 1.1.1.70
   H2O + NAD + 1-Octanal ⇌ 2 H+ + NADH + octanoate  (cytosol)
   Genes: NZ_CP016278_1_1146172_1147626 or NZ_CP016278_1_1242320_1243795 or NZ_CP016278_1_2094797_2096215 or NZ_CP016278_1_2209637_2208204 or NZ_CP016278_1_225541_226953 or NZ_CP016278_1_747398_745956

54. fatty-acid--CoA ligase (Iso-C16:1) (rxn10019_c0), EC 6.2.1.3
   ATP + CoA + Fatty acid (Iso-C16:1) ⇌ PPi + H+ + AMP + Iso-C16:1 CoA  (cytosol)
   Genes: NZ_CP016278_1_2692444_2694141 or NZ_CP016278_1_3506630_3508318

55. fatty-acid--CoA ligase (anteiso-C17:1) (rxn10020_c0), EC 6.2.1.3
   ATP + CoA + Fatty acid (Anteiso-C17:1) ⇌ PPi + H+ + AMP + Anteiso-C17:1 CoA  (cytosol)
   Genes: NZ_CP016278_1_2692444_2694141 or NZ_CP016278_1_3506630_3508318

56. fatty-acid--CoA ligase (Iso-C17:1) (rxn10021_c0), EC 6.2.1.3
   ATP + CoA + Fatty acid (Iso-C17:1) ⇌ PPi + H+ + AMP + Iso-C17:1 CoA  (cytosol)
   Genes: NZ_CP016278_1_2692444_2694141 or NZ_CP016278_1_3506630_3508318

57. fatty-acid--CoA ligase (Iso-C14:0) (rxn10404_c0), EC 6.2.1.3
   ATP + CoA + fa1 → PPi + AMP + Iso-C14:0 CoA  (cytosol)
   Genes: NZ_CP016278_1_2692444_2694141 or NZ_CP016278_1_3506630_3508318

58. fatty-acid--CoA ligase (anteiso-C15:0) (rxn10405_c0), EC 6.2.1.3
   ATP + CoA + fa4 → PPi + AMP + Anteiso-C15:0 CoA  (cytosol)
   Genes: NZ_CP016278_1_2692444_2694141 or NZ_CP016278_1_3506630_3508318

59. fatty-acid--CoA ligase (Iso-C15:0) (rxn10406_c0), EC 6.2.1.3
   ATP + CoA + fa3 → PPi + AMP + Iso-C15:0 CoA  (cytosol)
   Genes: NZ_CP016278_1_2692444_2694141 or NZ_CP016278_1_3506630_3508318

60. fatty-acid--CoA ligase (Iso-C16:0) (rxn10407_c0), EC 6.2.1.3
   ATP + CoA + fa6 → PPi + AMP + Iso-C16:0 CoA  (cytosol)
   Genes: NZ_CP016278_1_2692444_2694141 or NZ_CP016278_1_3506630_3508318

61. fatty-acid--CoA ligase (Iso-C17:0) (rxn10409_c0), EC 6.2.1.3
   ATP + CoA + fa11 → PPi + AMP + Iso-C17:0 CoA  (cytosol)
   Genes: NZ_CP016278_1_2692444_2694141 or NZ_CP016278_1_3506630_3508318

62. acyl coa transferase (c18:1(c9)) (rxn12282_c0), EC 6.2.1.3
   ATP + CoA + Oleate → PPi + H+ + AMP + cis-octadec-9-enoyl-coa  (cytosol)
   Genes: NZ_CP016278_1_2692444_2694141 or NZ_CP016278_1_3506630_3508318

63. 3-Butyn-1-al:NAD+ oxidoreductase (rxn33160_c0), EC 1.2.1.3, 1.1.1.70
   H2O + NAD + 3-Butyn-1-al ⇌ 2 H+ + NADH + 3-Butynoate  (cytosol)
   Genes: NZ_CP016278_1_1146172_1147626 or NZ_CP016278_1_1242320_1243795 or NZ_CP016278_1_2094797_2096215 or NZ_CP016278_1_2209637_2208204 or NZ_CP016278_1_225541_226953 or NZ_CP016278_1_747398_745956